De Novo Triacylglycerol Biosynthesis TG(24:0/18:1(11Z)/18:3(9Z,12Z,15Z)) (SMP0170093)

Organism: Rattus norvegicus
Category: Metabolite Pathway / Metabolic
Propagated by homology from SMP0020276

Description
A triglyceride (TG, triacylglycerol, TAG, or triacylglyceride) is an ester derived from glycerol and three fatty acids. Triglycerides are the main constituents of body fat in humans and other animals, as well as vegetable fat. They are also present in the blood to enable the bidirectional transference of adipose fat and blood glucose from the liver, and are a major component of human skin oils. (Wikipedia) De novo biosynthesis of triglycerides is also known as the phosphatidic acid pathway, and it is mainly associated with the liver and adipose tissue. All membrane-localized enzymes are coloured dark green in the image. First, dihydroxyacetone phosphate (or glycerone phosphate) from glycolysis is used by the cytosolic enzyme glycerol-3-phosphate dehydrogenase [NAD(+)] to synthesize sn-glycerol 3-phosphate. Second, the mitochondrial outer membrane enzyme glycerol-3-phosphate acyltransferase esterifies an acyl-group to the sn-1 position of sn-glycerol 3-phosphate to form 1-acyl-sn-glycerol 3-phosphate (lysophosphatidic acid or LPA). The next three steps are localized to the endoplasmic reticulum membrane. The enzyme 1-acyl-sn-glycerol-3-phosphate acyltransferase converts LPA into phosphatidic acid (1,2-diacyl-sn-glycerol 3-phosphate) by esterifying an acyl-group to the sn-2 position of the glycerol backbone. Next, magnesium-dependent phosphatidate phosphatase catalyzes the conversion of phosphatidic acid into diacylglycerol. Last, the enzyme diacylglycerol O-acyltransferase synthesizes triacylglycerol from diacylglycerol and a fatty acyl-CoA.

Reactions among these elements
1. Dihydroxyacetone phosphate + NADH => Glycerol 3-phosphate + NAD; catalysed by Glycerol-3-phosphate dehydrogenase [NAD(+)], cytoplasmic
2. Tetracosanoyl-CoA   + Glycerol 3-phosphate => Coenzyme A + LysoPA(24:0/0:0); catalysed by Glycerol-3-phosphate acyltransferase (Gpat2)
3. LysoPA(24:0/0:0) + cis-Vaccenoyl-CoA => Coenzyme A + PA(24:0/18:1(11Z)); catalysed by 1-Acyl-sn-glycerol-3-phosphate acyltransferase
4. PA(24:0/18:1(11Z)) + Water => DG(24:0/18:1(11Z)/0:0) + Phosphate; catalysed by Phosphatidate phosphatase
5. DG(24:0/18:1(11Z)/0:0) + α-Linolenoyl-CoA => TG(24:0/18:1(11Z)/18:3(9Z,12Z,15Z)) + Coenzyme A; catalysed by Diacylglycerol O-acyltransferase

Proteins
Glycerol-3-phosphate dehydrogenase [NAD(+)], cytoplasmic (Gpd1, Q5I0F4)

Metabolites
cis-Vaccenoyl-CoA; Coenzyme A; DG(24:0/18:1(11Z)/0:0); Dihydroxyacetone phosphate; Glycerol 3-phosphate; Hydrogen Ion; LysoPA(24:0/0:0); NAD; NADH; PA(24:0/18:1(11Z)); Phosphate; Tetracosanoyl-CoA  ; TG(24:0/18:1(11Z)/18:3(9Z,12Z,15Z)); Water; α-Linolenoyl-CoA

References
PMID 15057822, PMID 22673903